Pathway: Thiamine metabolism - Riemerella anatipestifer CH3
KEGG pathway rat00730
Organism: Riemerella anatipestifer CH3 (Prokaryotes > Bacteria > Bacteroidota > Riemerella)
The steps and any description are KEGG's general ones. This genome's genes are matched to them by orthology.
Class: Metabolism > Metabolism of cofactors and vitamins

Thiamine biosynthesis, prokaryotes, AIR (+ DXP/tyrosine) => TMP/TPP (module M00127, partly present):
Step 1: Sulfur-carrier protein => Adenylyl-[sulfur-carrier protein]. Reaction R07459. No gene is listed for this step.
Step 2: Adenylyl-[sulfur-carrier protein] => Thiocarboxy-[sulfur-carrier protein]. Reaction R07461. No gene is listed for this step.
Step 3: New starting compound: L-Tyrosine => Iminoglycine. L-Tyrosine + S-Adenosyl-L-methionine + Reduced acceptor <=> Iminoglycine + 4-Cresol + 5'-Deoxyadenosine + L-Methionine + Acceptor (R10246, EC 4.1.99.19). Catalysed by 2-iminoacetate synthase: M949_2009.
Step 4: 1-Deoxy-D-xylulose 5-phosphate + Iminoglycine + Thiocarboxy-[sulfur-carrier protein] => 2-[(2R,5Z)-2-Carboxy-4-methylthiazol-5(2H)-ylidene]ethyl phosphate. 1-Deoxy-D-xylulose 5-phosphate + Iminoglycine + Thiocarboxy-[sulfur-carrier protein] <=> 2-[(2R,5Z)-2-Carboxy-4-methylthiazol-5(2H)-ylidene]ethyl phosphate + Sulfur-carrier protein + 2 H2O (R10247, EC 2.8.1.10). Catalysed by thiazole synthase: M949_2010.
Step 5: 2-[(2R,5Z)-2-Carboxy-4-methylthiazol-5(2H)-ylidene]ethyl phosphate => 2-(2-Carboxy-4-methylthiazol-5-yl)ethyl phosphate. Reaction R09977. No gene is listed for this step.
Step 6: New starting compound: Aminoimidazole ribotide => 4-Amino-2-methyl-5-(phosphooxymethyl)pyrimidine. Aminoimidazole ribotide + S-Adenosyl-L-methionine <=> 4-Amino-2-methyl-5-(phosphooxymethyl)pyrimidine + 5'-Deoxyadenosine + L-Methionine + Formate + CO (R03472, EC 4.1.99.17). Catalysed by phosphomethylpyrimidine synthase: M949_2014.
Step 7: 4-Amino-2-methyl-5-(phosphooxymethyl)pyrimidine => 4-Amino-5-hydroxymethyl-2-methylpyrimidine diphosphate. ATP + 4-Amino-2-methyl-5-(phosphooxymethyl)pyrimidine <=> ADP + 4-Amino-5-hydroxymethyl-2-methylpyrimidine diphosphate (R04509, EC 2.7.4.7). Catalysed by hydroxymethylpyrimidine/phosphomethylpyrimidine kinase: M949_2007.
Step 8: 4-Amino-5-hydroxymethyl-2-methylpyrimidine diphosphate + 2-(2-Carboxy-4-methylthiazol-5-yl)ethyl phosphate => Thiamin monophosphate. 4-Amino-5-hydroxymethyl-2-methylpyrimidine diphosphate + 2-(2-Carboxy-4-methylthiazol-5-yl)ethyl phosphate <=> Thiamin monophosphate + Diphosphate + CO2 (R10712, EC 2.5.1.3). Catalysed by thiamine-phosphate pyrophosphorylase: M949_2011, M949_2013, M949_1955.
Step 9: Thiamin monophosphate => Thiamin diphosphate. ATP + Thiamin monophosphate <=> ADP + Thiamin diphosphate (R00617, EC 2.7.4.16). Catalysed by thiamine-monophosphate kinase: M949_1017.

Thiamine salvage pathway, HMP/HET => TMP (module M00899, partly present):
Step 1: 5-(2-Hydroxyethyl)-4-methylthiazole => 4-Methyl-5-(2-phosphooxyethyl)thiazole. Reaction R04448. No gene is listed for this step.
Step 2: New starting compound: 4-Amino-5-hydroxymethyl-2-methylpyrimidine => 4-Amino-2-methyl-5-(phosphooxymethyl)pyrimidine. ATP + 4-Amino-5-hydroxymethyl-2-methylpyrimidine <=> ADP + 4-Amino-2-methyl-5-(phosphooxymethyl)pyrimidine (R03471, EC 2.7.1.49). Catalysed by hydroxymethylpyrimidine/phosphomethylpyrimidine kinase: M949_2007.
Step 3: 4-Amino-2-methyl-5-(phosphooxymethyl)pyrimidine => 4-Amino-5-hydroxymethyl-2-methylpyrimidine diphosphate. Reaction R04509 (M949_2007), as in step 7 of module M00127.
Step 4: 4-Amino-5-hydroxymethyl-2-methylpyrimidine diphosphate + 4-Methyl-5-(2-phosphooxyethyl)thiazole => Thiamin monophosphate. 4-Amino-5-hydroxymethyl-2-methylpyrimidine diphosphate + 4-Methyl-5-(2-phosphooxyethyl)thiazole <=> Diphosphate + Thiamin monophosphate (R03223, EC 2.5.1.3). Catalysed by thiamine-phosphate pyrophosphorylase: M949_2011, M949_2013, M949_1955.

Further reactions:
- Thiamin monophosphate => Thiamine. Thiamin monophosphate + H2O <=> Thiamine + Orthophosphate (R02135, EC 3.1.3.1, 3.1.3.100). Catalysed by alkaline phosphatase: M949_1854, M949_0551; ribosome biogenesis GTPase / thiamine phosphate phosphatase: M949_0020.
- Thiamine => Thiamin diphosphate. ATP + Thiamine <=> AMP + Thiamin diphosphate (R00619, EC 2.7.6.2). Catalysed by thiamine pyrophosphokinase: M949_0598.
- Thiamin diphosphate => Thiamin monophosphate. Thiamin diphosphate + H2O <=> Thiamin monophosphate + Orthophosphate (R00615, EC 3.6.1.-). Catalysed by ribosome biogenesis GTPase / thiamine phosphate phosphatase: M949_0020.
- Thiamin diphosphate => Thiamin triphosphate. Thiamin diphosphate + ADP <=> Thiamin triphosphate + AMP (R11319, EC 2.7.4.3). Catalysed by adenylate kinase: M949_0259.
- [Enzyme]-cysteine + L-Cysteine => [Enzyme]-S-sulfanylcysteine. [Enzyme]-cysteine + L-Cysteine <=> [Enzyme]-S-sulfanylcysteine + L-Alanine (R07460, EC 2.8.1.7). Catalysed by cysteine desulfurase: M949_1962.
